SRR9206170.asm1 (Gibbons-Lab/2021_microbiome_course_data): Heavy Metal Tolerance
Organism: an organism or community that the file does not name
4 reactions and 2 genes.
The model file names no subsystems; reactions are grouped by the subsystem or pathway that their identifiers have in BiGG, VMH, KEGG or MetaCyc, so a group may be only a fragment of its pathway.

1. Cadmium  Cd2  transport out via proton antiport  cytosolexternal (CD2t5)
   Cadmium [cytosol] + H+ [periplasm] -> Cadmium [extracellular space] + H+ [cytosol]
   Genes: k141_356_25

2. Cadmium  Cd2  transport out via proton antiport  periplasmexternal (CD2t6)
   Cadmium [periplasm] + H+ [periplasm] -> Cadmium [extracellular space] + H+ [cytosol]
   Genes: k141_356_25

3. Zinc  Zn2  transport out via proton antiport  cytosolexternal (ZN2t5)
   H+ [periplasm] + Zinc [cytosol] -> H+ [cytosol] + Zinc [extracellular space]
   Genes: k141_356_25 or k141_455_48

4. Zinc  Zn2  transport out via proton antiport  periplasmexternal (ZN2t6)
   H+ [periplasm] + Zinc [periplasm] -> H+ [cytosol] + Zinc [extracellular space]
   Genes: k141_356_25 or k141_455_48

Genes: k141_356_25, k141_455_48